AGORA2 Streptococcus pneumoniae 5652 06: Cholesterol metabolism
Organism: Streptococcus pneumoniae 5652 06
3 reactions and 2 genes.

reaction | equation | compartment | EC | gene rule | PMID
DMATT: Dimethylallyltranstransferase | Dimethylallyl diphosphate + Isopentenyl diphosphate → Geranyl diphosphate + Diphosphate | cytosol | 2.5.1.1 | unknown gene and CN29_RS07780 and unknown genes | -
GRTT: Geranyltranstransferase | Geranyl diphosphate + Isopentenyl diphosphate → Farnesyl diphosphate + Diphosphate | cytosol | 2.5.1.10 | unknown gene and CN29_RS07780 and unknown genes | -
FT: Farnesyltranstransferase (Trans, Trans, Cis-Geranylgeranyl Diphosphate-Generating) | Farnesyl diphosphate + Isopentenyl diphosphate → Diphosphate + trans,trans,cis-Geranylgeranyl diphosphate | cytosol | 2.5.1.- | CN29_RS04525 | -